One subsystem of acIII-FNE-F8 (celawson87/reverseEcology), a genome-scale metabolic model of an organism or community that the file does not name: 9 reactions and 17 genes.
The model file names no subsystems; reactions are grouped by the subsystem or pathway that their identifiers have in BiGG, VMH, KEGG or MetaCyc, so a group may be only a fragment of its pathway.

1. ATP:D-ribulose 5-phosphotransferase, EC 2.7.1.16, 2.7.1.47
   ATP + D-Ribulose ⇌ ADP + D-Ribulose5-phosphate  (cytosol)
   Genes: acIII-FNE-F8_CDS_3391 or acIII-FNE-F8_CDS_4672

2. L-Arabitol:NADP+ 1-oxidoreductase, EC 1.1.1.21
   NADP + L-Lyxitol ⇌ NADPH + H+ + L-Arabinose  (cytosol)
   Genes: acIII-FNE-F8_CDS_3163 or acIII-FNE-F8_CDS_4676 or acIII-FNE-F8_CDS_2498 or acIII-FNE-F8_CDS_4665

3. L-Arabinose ketol-isomerase, EC 5.3.1.4
   L-Arabinose ⇌ L-Ribulose  (cytosol)
   Genes: acIII-FNE-F8_CDS_4670 or acIII-FNE-F8_CDS_3393

4. ATP:L-ribulose 5-phosphotransferase, EC 2.7.1.16
   ATP + L-Ribulose ⇌ ADP + L-ribulose-5-phosphate  (cytosol)
   Genes: acIII-FNE-F8_CDS_3391 or acIII-FNE-F8_CDS_4672

5. L-ribulose-5-phosphate 4-epimerase, EC 5.1.3.4
   L-ribulose-5-phosphate ⇌ D-Xylulose5-phosphate  (cytosol)
   Genes: acIII-FNE-F8_CDS_3392 or acIII-FNE-F8_CDS_4671

6. ATP:D-xylulose 5-phosphotransferase, EC 2.7.1.17
   ATP + D-Lyxulose ⇌ ADP + D-Xylulose5-phosphate  (cytosol)
   Genes: acIII-FNE-F8_CDS_3299 or acIII-FNE-F8_CDS_3397 or acIII-FNE-F8_CDS_3357

7. 2,5-dioxopentanoate:NADP+ 5-oxidoreductase, EC 1.2.1.26, 1.2.1.3
   H2O + NADP + 2,5-Dioxopentanoate → NADPH + 2-Oxoglutarate + 2 H+  (cytosol)
   Genes: acIII-FNE-F8_CDS_3115 or acIII-FNE-F8_CDS_4785

8. D-Xylose ketol-isomerase, EC 5.3.1.5
   Xylose ⇌ D-Lyxulose  (cytosol)
   Genes: acIII-FNE-F8_CDS_2867

9. UTP:alpha-D-glucose-1-phosphate uridylyltransferase, EC 2.7.7.9
   UTP + Glucose-1-phosphate ⇌ PPi + UDP-glucose  (cytosol)
   Genes: acIII-FNE-F8_CDS_2588

Genes: acIII-FNE-F8_CDS_3299, acIII-FNE-F8_CDS_3397, acIII-FNE-F8_CDS_3357, acIII-FNE-F8_CDS_3391, acIII-FNE-F8_CDS_4672, acIII-FNE-F8_CDS_4670, acIII-FNE-F8_CDS_3393, acIII-FNE-F8_CDS_3392, acIII-FNE-F8_CDS_4671, acIII-FNE-F8_CDS_3163, acIII-FNE-F8_CDS_4676, acIII-FNE-F8_CDS_2498, acIII-FNE-F8_CDS_4665, acIII-FNE-F8_CDS_3115, acIII-FNE-F8_CDS_4785, acIII-FNE-F8_CDS_2867, acIII-FNE-F8_CDS_2588

Subsystem: Pentose and glucuronate interconversions